One subsystem of 585528.19 (emmamglass/bacterialvaginosis_interactions), a genome-scale metabolic model of Gardnerella vaginalis ATCC 14018 = JCM 11026: 6 reactions and 11 genes.
The model file names no subsystems; reactions are grouped by the subsystem or pathway that their identifiers have in BiGG, VMH, KEGG or MetaCyc, so a group may be only a fragment of its pathway.
Identifiers like gvg:HMPREF0421_20897 are KEGG genes, often of other species, which seem to stand in for this genome's matching genes.

1. Hexokinase, EC 2.7.1.1, 2.7.1.2
   ATP + D-Glucose <=> ADP + H+ + D-glucose-6-phosphate  (cytosol)
   Genes: gvg:HMPREF0421_20897 or pmo:Pmob_0855 or tto:Thethe_01622 or cth:Cthe_0390 or gvg:HMPREF0421_20174 or art:Arth_0580

2. 1D-myo-inositol-3-phosphate lyase (isomerizing), EC 5.5.1.4
   6-O-phosphonato-alpha-D-glucopyranose => Inositol 3-phosphate  (cytosol)
   Genes: gvg:HMPREF0421_20264

3. Myo-Inositol-1(Or 4)-Monophosphatase, EC 3.1.3.25
   Inositol 3-phosphate + H2O => Phosphate + L-Inositol  (cytosol)
   Genes: gvg:HMPREF0421_20796

4. Dttp:Alpha-D-Glucose-1-Phosphate Thymidylyltransferase, EC 2.7.7.24
   TTP + Glucose-1-phosphate <=> PPi + dTDPglucose  (cytosol)
   Genes: gvg:HMPREF0421_20399

5. Dtdp-Glucose 4,6-Dehydratase, EC 4.2.1.46
   dTDPglucose => H2O + dTDP-4-oxo-6-deoxy-D-glucose  (cytosol)
   Genes: gvg:HMPREF0421_20401

6. dTDP-4-dehydro-6-deoxy-D-glucose 3,5-epimerase, EC 5.1.3.13
   dTDP-4-oxo-6-deoxy-D-glucose <=> dTDP-4-oxo-L-rhamnose  (cytosol)
   Genes: mhos:CXR34_13810

Subsystem: Streptomycin biosynthesis